One subsystem of Path2Models BMID000000142060, a genome-scale metabolic model of Streptococcus pyogenes Alab49: 4 reactions and 2 genes.
The model assigns no subsystems; reactions are grouped by the KEGG pathway of their KEGG reaction, so a group may be only a fragment of its pathway. Arrows are two-way because the pipeline did not curate directions.

reaction | equation | compartment | EC | gene rule | PMID
D-glyceraldehyde-3-phosphate aldose-ketose-isomerase | glycerone phosphate ⇌ D-glyceraldehyde 3-phosphate | intracellular | 5.3.1.1 | SPYALAB49_000540 | -
1D-myo-Inositol 3-phosphate phosphohydrolase | H2O + 1D-myo-inositol 3-phosphate(2-) ⇌ myo-inositol + phosphate | intracellular | 3.1.3.25 | SPYALAB49_000948 | -
1D-myo-Inositol 4-phosphate phosphohydrolase | H2O + 1D-myo-inositol 4-phosphate(2-) ⇌ myo-inositol + phosphate | intracellular | 3.1.3.25 | SPYALAB49_000948 | -
1D-myo-Inositol 1-phosphate phosphohydrolase | H2O + 1D-myo-inositol 1-phosphate(2-) ⇌ myo-inositol + phosphate | intracellular | 3.1.3.25 | SPYALAB49_000948 | -

Genes: SPYALAB49_000540, SPYALAB49_000948

Subsystem: Inositol phosphate metabolism